One subsystem of bin14.mdl (vicru93/Community-scale-metabolic-modelling-in-AD), a genome-scale metabolic model of an organism or community that the file does not name: 15 reactions and 24 genes.
The model file names no subsystems; reactions are grouped by the subsystem or pathway that their identifiers have in BiGG, VMH, KEGG or MetaCyc, so a group may be only a fragment of its pathway.

- L-Glutamine + Chorismate <=> L-Glutamate + ADC in the cytosol. chorismate:L-glutamine aminotransferase (EC 2.6.1.85), encoded by bin14.fa_assembly.RAST.CDS.549.
- ATP + L-Glutamate + Dihydropteroate => ADP + Phosphate + H+ + Dihydrofolate in the cytosol. 7,8-dihydropteroate:L-glutamate ligase (ADP-forming) (EC 6.3.2.17, 6.3.2.12), encoded by bin14.fa_assembly.RAST.CDS.776.
- ATP + L-Glutamate + Tetrahydrofolate => ADP + Phosphate + H+ + THF-L-glutamate in the cytosol. Tetrahydrofolate:L-glutamate gamma-ligase (ADP-forming) (EC 6.3.2.17), encoded by bin14.fa_assembly.RAST.CDS.776.
- H2O + GTP => Formamidopyrimidine nucleoside triphosphate in the cytosol. GTP 8,9-hydrolase (EC 3.5.4.16), encoded by bin14.fa_assembly.RAST.CDS.1407 and bin14.fa_assembly.RAST.CDS.934.
- H2O + Formamidopyrimidine nucleoside triphosphate <=> Formate + H+ + 2,5-Diaminopyrimidine nucleoside triphosphate in the cytosol. formamidopyrimidine nucleoside triphosphate amidohydrolase (EC 3.5.4.16), encoded by bin14.fa_assembly.RAST.CDS.1407 and bin14.fa_assembly.RAST.CDS.934.
- 2,5-Diaminopyrimidine nucleoside triphosphate <=> 2,5-Diamino-6-(5'-triphosphoryl-3',4'-trihydroxy-2'-oxopentyl)- amino-4-oxopyrimidine in the cytosol. 2,5-Diaminopyrimidine nucleoside triphosphate mutase (EC 3.5.4.16), encoded by bin14.fa_assembly.RAST.CDS.1407 and bin14.fa_assembly.RAST.CDS.934.
- 2,5-Diamino-6-(5'-triphosphoryl-3',4'-trihydroxy-2'-oxopentyl)- amino-4-oxopyrimidine => H2O + 7,8-Dihydroneopterin 3'-triphosphate in the cytosol. 2-Amino-4-hydroxy-6-(erythro-1,2,3-trihydroxypropyl) dihydropteridine triphosphate hydrolase (EC 3.5.4.16), encoded by (bin14.fa_assembly.RAST.CDS.1407 and bin14.fa_assembly.RAST.CDS.934) or bin14.fa_assembly.RAST.CDS.1550.
- 3 H2O + 7,8-Dihydroneopterin 3'-triphosphate => 3 Phosphate + 3 H+ + Dihydroneopterin in the cytosol. 2-Amino-4-hydroxy-6-(erythro-1,2,3-trihydroxypropyl) dihydropteridine triphosphate phosphohydrolase (alkaline optimum) (EC 3.1.3.1), encoded by bin14.fa_assembly.RAST.CDS.161_mRNA and bin14.fa_assembly.RAST.CDS.161 and bin14.fa_assembly.RAST.CDS.1334_mRNA and bin14.fa_assembly.RAST.CDS.1889 and bin14.fa_assembly.RAST.CDS.1334.
- Dihydroneopterin <=> Glycolaldehyde + 6-hydroxymethyl dihydropterin in the cytosol. 2-amino-4-hydroxy-6-(D-erythro-1,2,3-trihydroxypropyl)-7,8-dihydropteridine glycolaldehyde-lyase (EC 4.1.2.25), encoded by bin14.fa_assembly.RAST.CDS.1371_mRNA and bin14.fa_assembly.RAST.CDS.1371.
- ATP + 6-hydroxymethyl dihydropterin => AMP + H+ + 2-Amino-4-hydroxy-6-hydroxymethyl-7-8-dihydropteridinediphosphate in the cytosol. ATP:2-amino-4-hydroxy-6-hydroxymethyl-7,8-dihydropteridine 6'-pyrophosphotransferase (EC 2.7.6.3), encoded by bin14.fa_assembly.RAST.CDS.507 and bin14.fa_assembly.RAST.CDS.507_mRNA.
- ABEE + 2-Amino-4-hydroxy-6-hydroxymethyl-7-8-dihydropteridinediphosphate => PPi + H+ + Dihydropteroate in the cytosol. 2-amino-4-hydroxy-6-hydroxymethyl-7,8-dihydropteridine-diphosphate:4-aminobenzoate 2-amino-4-hydroxydihydropteridine-6-methenyltransferase (EC 2.5.1.15), encoded by (bin14.fa_assembly.RAST.CDS.1288 and bin14.fa_assembly.RAST.CDS.1288_mRNA) or (bin14.fa_assembly.RAST.CDS.507 and bin14.fa_assembly.RAST.CDS.507_mRNA).
- ABEE + 6-hydroxymethyl dihydropterin <=> H2O + Dihydropteroate in the cytosol. 2-amino-4-hydroxy-6-hydroxymethyl-7,8-dihydropteridine:4-aminobenzoate 2-amino-4-hydroxydihydropteridine-6-methenyltransferase (EC 2.5.1.15), encoded by (bin14.fa_assembly.RAST.CDS.1288 and bin14.fa_assembly.RAST.CDS.1288_mRNA) or (bin14.fa_assembly.RAST.CDS.507 and bin14.fa_assembly.RAST.CDS.507_mRNA).
- H2O + 7,8-Dihydroneopterin 3'-triphosphate <=> H+ + Acetaldehyde + Triphosphate + 2-amino-4-oxo-3,4,5,6,7,8-hexahydropteridine-6-carboxylate in the cytosol. 7,8-dihydroneopterin 3'-triphosphate acetaldehyde-lyase (6-carboxy-5,6,7,8-tetrahydropterin and triphosphate-forming) (EC 4.1.2.50), encoded by bin14.fa_assembly.RAST.CDS.98 and bin14.fa_assembly.RAST.CDS.98_mRNA.
- H+ + 2-amino-4-oxo-3,4,5,6,7,8-hexahydropteridine-6-carboxylate => NH3 + 2-amino-4-oxo-4,7-dihydro-3H-pyrrolo[2,3-d]pyrimidine-5-carboxylate in the cytosol. 6-carboxy-5,6,7,8-tetrahydropterin ammonia-lyase (EC 4.3.99.3), encoded by bin14.fa_assembly.RAST.CDS.97 and bin14.fa_assembly.RAST.CDS.97_mRNA.
- 2 NADP + Base Q <=> 2 NADPH + 3 H+ + 7-Cyano-7-deazaguanine in the cytosol. 7-aminomethyl-7-carbaguanine:NADP+ oxidoreductase (EC 1.7.1.13), encoded by bin14.fa_assembly.RAST.CDS.1982_mRNA and bin14.fa_assembly.RAST.CDS.1983 and bin14.fa_assembly.RAST.CDS.1983_mRNA and bin14.fa_assembly.RAST.CDS.1982.

Subsystem: Folate biosynthesis